One subsystem of blankName (saracardoso/Metabolic_Models), a genome-scale metabolic model of Homo sapiens: 21 reactions and 45 genes.

reaction | equation | compartment | EC | gene rule | PMID
MAR00153 | ATP + CoA + propanoate → AMP + PPi + propanoyl-CoA | cytosol | 6.2.1.17, 6.2.1.1, 3.1.2.2 | ACSS3 or ACSS2 or ACSS1 | 11013297, 11013297, 10843999, 11150295, 1924964, 2009071, 7341659 Closed in the default model.
MAR04331 | AMP + H+ + propanoyl-CoA → CoA + propinol adenylate | cytosol | 6.2.1.17, 6.2.1.1 | ACSS3 or ACSS2 or ACSS1 | 10843999, 1924964, 2009071, 2884217, 7341659 Closed in the default model.
MAR08078 | H2O + OAA + propanoyl-CoA → 2-methylcitrate + CoA + H+ | cytosol | - | - | -
MAR03800 | 2-oxobutyrate + CoA + NAD+ → CO2 + NADH + propanoyl-CoA | mitochondria | 1.2.7.2 | BCKDHB and DLD and DBT and BCKDHA | 2649080, 283398, 3718468, 9381974
MAR03212 | FAD + propanoyl-CoA → acrylyl-CoA + FADH2 | mitochondria | 1.3.99.3 | ACAD10 or ACADM or ACADS or ACAD8 or ACAD9 or ACADSB or ACAD11 | - Closed in the default model.
MAR03797 | AMP + PPi + propanoyl-CoA → ATP + CoA + propanoate | mitochondria | 6.2.1.17 | ACSS3 or ACSS2 or ACSS1 | 10843999, 11150295, 1924964, 2009071, 7341659 Closed in the default model.
MAR04460 | ATP + H+ + propanoate → PPi + propinol adenylate | mitochondria | 6.2.1.1, 6.2.1.17 | ACSS3 or ACSS2 or ACSS1 | 10843999, 1924964, 2009071, 2884217, 7341659 Closed in the default model.
Formation of 2-Methyl-3-Oxo-Valeryl Coa | 2 propanoyl-CoA ⇌ CoA + 2-Methyl-3-Oxo-Valeryl Coenzyme A | mitochondria | 2.3.1.9 | ACAT1 | -
Formation of 2-Methyl-3-Oxo-Valerate | H2O + 2-Methyl-3-Oxo-Valeryl Coenzyme A → CoA + H+ + 2-Methyl-3-Oxo-Valerate | mitochondria | - | - | -
MAR04105 | H+ + malonyl-CoA → acetyl-CoA + CO2 | cytosol | 4.1.1.9 | MLYCD | 101148, 10455107, 15003260, 4180063, 4731972, 5578610, 9869665
MAR04106 | H+ + malonyl-CoA → acetyl-CoA + CO2 | mitochondria | 4.1.1.9 | MLYCD | 101148, 10455107, 15003260, 4180063, 4731972, 5578610, 9869665
MAR04107 | H+ + malonyl-CoA → acetyl-CoA + CO2 | peroxisome | 4.1.1.9 | MLYCD | 101148, 10455107, 15003260, 4180063, 4731972, 5578610, 9869665
MAR04459 | ATP + H+ + propanoate → PPi + propinol adenylate | cytosol | 6.2.1.1, 6.2.1.17 | ACSS3 or ACSS2 or ACSS1 | 10843999, 1924964, 2009071, 2884217, 7341659 Closed in the default model.
MAR04464 | acetoacetate + H+ → acetone + CO2 | mitochondria | 4.1.1.4 | - | 4076528, 4624981, 963888
MAR04741 | 3-hydroxypropionyl-CoA + H2O → CoA + H+ + hydracrylate | mitochondria | 3.1.2.4 | HIBCH | 10989434, 8188708, 8824301
MAR04497 | hydracrylate + NAD+ → 3-oxopropanoate + H+ + NADH | mitochondria | 1.1.1.59 | DHCR24 | 13672942
MAR04282 | 3-oxopropanoate + CoA + NAD+ → acetyl-CoA + CO2 + NADH | mitochondria | 1.2.1.18, 1.2.1.27 | ALDH6A1 | 10989432, 1527093, 2768248, 4285894 Closed in the default model.
MAR09803 | 2 H+ + malonyl-CoA + NADPH → H2O + NADP+ + 3-oxopropionyl-CoA | mitochondria | - | - | - Closed in the default model.
MAR09804 | 3-hydroxypropionyl-CoA + NADP+ → H+ + NADPH + 3-oxopropionyl-CoA | mitochondria | 1.1.1.- | HSD17B14 or HSD3B7 or DHRS2 or HTATIP2 or RDH10 or MDH1B or RDH12 or CBR4 or CTBP1 or RDH13 or BDH2 or HSD11B1L or SDR9C7 or SDR16C5 or HSD11B2 or SDR42E2 or SDR42E1 or WWOX or AKR1C1 or ADH5 or AKR1B10 or HSD17B11 or AKR1C4 or HSD17B8 or AKR1B15 or RDH14 | - Closed in the default model.
Acetate Coenzyme A Ligase (ADP-Forming) | ATP + CoA + propanoate → ADP + Pi + propanoyl-CoA | cytosol | 6.2.1.13 | ACSS2 | 10843999 Closed in the default model.
Formation of 2-Methyl-3-Hydroxy-Valerate | H+ + NADH + 2-Methyl-3-Oxo-Valerate ⇌ NAD+ + 2-Methyl-3-Hydroxy-Valerate | cytosol | - | - | -

Subsystem: Propanoate metabolism